One subsystem of 1496.3076.PATRIC.KEGGprot.bhi (csbl/cdifficile_diet_interactions), a genome-scale metabolic model of an organism or community that the file does not name: 7 reactions and 17 genes.
The model file names no subsystems; reactions are grouped by the subsystem or pathway that their identifiers have in BiGG, VMH, KEGG or MetaCyc, so a group may be only a fragment of its pathway.
The model names genes by KEGG entries, such as cdf:CD630_35890. These are probably homologs, not this organism's own genes.

reaction | equation | compartment | EC | gene rule | PMID
ATP:carbamate phosphotransferase | Carbamate + ATP <-> ADP + Carbamoylphosphate | cytosol | 2.7.2.2 | cdf:CD630_35890 or cdc:CD196_3382 or cdf:CD630_35880 or haxi:HAALTHF_04080n or cdf:CD630_35910 | -
Hydroxylamine Reductase (Nadh) | Hydroxylamine + NADH + 2 H+ -> H2O + NAD + NH3 | cytosol | 1.7.1.10, 1.7.99.1 | cdf:CD630_21680 | -
Nitrile aminohydrolase | R-CN + 2 H2O <-> Carboxylic acid + NH3 | cytosol | 3.5.5.1, 3.5.5.2, 3.5.5.5 | cdf:CD630_28420 or lrs:PX52LOC_04805 | -
reduced ferredoxin:dinitrogen oxidoreductase (ATP-hydrolysing) | N2 + 16 H2O + 16 ATP + 8 Reducedferredoxin <-> H2 + 16 ADP + 16 Phosphate + 2 NH3 + 6 H+ + 8 Oxidizedferredoxin | cytosol | 1.18.6.1 | tsg:HLK68_07465 or mzi:HWN40_01995 | -
Ferredoxin--Nitrite Reductase | 7 H+ + Nitrite + 6 Reducedferredoxin <-> 2 H2O + NH3 + 6 Oxidizedferredoxin | cytosol | 1.7.7.1 | cdf:CD630_24310 | -
ethylnitronate:oxygen 2-oxidoreductase (nitrite-forming) | Ethylnitronate + O2 + H+ + FMNH2 <-> H2O + FMN + Acetaldehyde + Nitrite | cytosol | 1.13.12.16 | amij:EQM06_11510 or pdc:CDIF630_02349 | -
ammonium-hydroxide:NADP+ oxidoreductase | Nitrite + 3 NADH + 4 H+ -> NH4OH + H2O + 3 NAD | cytosol | 1.7.1.4 | cbj:H04402_01403 or ctc:CTC_02521 or fva:FV113G1_06790 or cia:BEN51_09555 | -

Genes: cdf:CD630_35890, cdc:CD196_3382, cdf:CD630_35880, haxi:HAALTHF_04080n, cdf:CD630_35910, cbj:H04402_01403, ctc:CTC_02521, fva:FV113G1_06790, cia:BEN51_09555, cdf:CD630_21680, cdf:CD630_28420, lrs:PX52LOC_04805, tsg:HLK68_07465, mzi:HWN40_01995, amij:EQM06_11510, pdc:CDIF630_02349, cdf:CD630_24310

Subsystem: Nitrogen metabolism